One subsystem of AGORA 1.03 Bacillus pseudofirmus OF4, a genome-scale metabolic model of Bacillus pseudofirmus OF4: 18 reactions and 4 genes.

reaction | equation | compartment | EC | gene rule | PMID
Hydrolysis of L-alanyl-L-aspartate | L-alanyl-L-aspartate + H2O <-> L-alanine + L-aspartate(1-) | cytosol | - | g.1270.peg.854 or g.1270.peg.4074 or g.1270.peg.2507 or g.1270.peg.1649 | -
Hydrolysis of L-alanyl-L-glutamine | L-alanyl-L-glutamine + H2O <-> L-alanine + L-glutamine | cytosol | - | g.1270.peg.854 or g.1270.peg.4074 or g.1270.peg.2507 or g.1270.peg.1649 | -
Hydrolysis of L-alanyl-L-glutamate | L-alanyl-L-glutamate + H2O <-> L-alanine + L-glutamate(1-) | cytosol | - | g.1270.peg.854 or g.1270.peg.4074 or g.1270.peg.2507 or g.1270.peg.1649 | -
Hydrolysis of L-alanylglycine | L-alanylglycine + H2O <-> L-alanine + Glycine | cytosol | - | g.1270.peg.854 or g.1270.peg.4074 or g.1270.peg.2507 or g.1270.peg.1649 | -
Hydrolysis of L-alanyl-L-histidine | L-alanyl-L-histidine + H2O <-> L-alanine + L-histidine | cytosol | - | g.1270.peg.854 or g.1270.peg.4074 or g.1270.peg.2507 or g.1270.peg.1649 | -
Hydrolysis of L-alanyl-L-leucine | L-alanyl-L-leucine + H2O <-> L-alanine + L-leucine | cytosol | - | g.1270.peg.854 or g.1270.peg.4074 or g.1270.peg.2507 or g.1270.peg.1649 | -
Hydrolysis of L-alanyl-L-threonine | L-alanyl-L-threonine + H2O <-> L-alanine + L-threonine | cytosol | - | g.1270.peg.854 or g.1270.peg.4074 or g.1270.peg.2507 or g.1270.peg.1649 | -
Hydrolysis of L-methionyl-L-alanine | H2O + L-methionyl-L-alanine <-> L-alanine + L-methionine | cytosol | - | g.1270.peg.854 or g.1270.peg.4074 or g.1270.peg.2507 or g.1270.peg.1649 | -
Hydrolysis of Glycyl-L-methionine | Glycyl-L-methionine + H2O <-> Glycine + L-methionine | cytosol | - | g.1270.peg.854 or g.1270.peg.4074 or g.1270.peg.2507 or g.1270.peg.1649 | -
Hydrolysis of Glycyl-L-asparagine | Glycyl-L-asparagine + H2O <-> L-asparagine + Glycine | cytosol | - | g.1270.peg.854 or g.1270.peg.4074 or g.1270.peg.2507 or g.1270.peg.1649 | -
Hydrolysis of Glycyl-L-aspartate | Glycyl-L-aspartate + H2O <-> L-aspartate(1-) + Glycine | cytosol | - | g.1270.peg.854 or g.1270.peg.4074 or g.1270.peg.2507 or g.1270.peg.1649 | -
Hydrolysis of Glycyl-L-glutamine | Glycyl-L-glutamine + H2O <-> L-glutamine + Glycine | cytosol | - | g.1270.peg.854 or g.1270.peg.4074 or g.1270.peg.2507 or g.1270.peg.1649 | -
Hydrolysis of Glycyl-L-glutamate | Glycyl-L-glutamate + H2O <-> L-glutamate(1-) + Glycine | cytosol | - | g.1270.peg.854 or g.1270.peg.4074 or g.1270.peg.2507 or g.1270.peg.1649 | -
Hydrolysis of Glycylleucine | Glycylleucine + H2O <-> Glycine + L-leucine | cytosol | 3.4.11.2 | g.1270.peg.854 or g.1270.peg.4074 or g.1270.peg.2507 or g.1270.peg.1649 | -
Hydrolysis of Glycylphenylalanine | Glycylphenylalanine + H2O <-> Glycine + L-phenylalanine | cytosol | 3.4.11.2, 3.4.13 | g.1270.peg.854 or g.1270.peg.4074 or g.1270.peg.2507 or g.1270.peg.1649 | -
Hydrolysis of Prolylglycine | Glycylproline + H2O <-> Glycine + L-proline | cytosol | 3.4.13.18 | g.1270.peg.854 or g.1270.peg.4074 or g.1270.peg.2507 or g.1270.peg.1649 | -
Hydrolysis of Glycyl-L-tyrosine | Glycyl-L-tyrosine + H2O <-> Glycine + L-tyrosine | cytosol | - | g.1270.peg.854 or g.1270.peg.4074 or g.1270.peg.2507 or g.1270.peg.1649 | -
Gly-Cys aminopeptidase | Gly-Cys + H2O -> L-cysteine + Glycine | cytosol | - | g.1270.peg.854 or g.1270.peg.4074 or g.1270.peg.2507 or g.1270.peg.1649 | -

Subsystem: Peptide metabolism